Thiamin Biosynthesis in Helicobacter pylori 26695
Subsystem of iIT341 (SBRG/bigg_models), a genome-scale metabolic model of Helicobacter pylori 26695. It holds 4 reactions and 4 genes.

reaction | equation | compartment | EC | gene rule | PMID
Phosphomethylpyrimidine kinase | ATP + 4-Amino-2-methyl-5-phosphomethylpyrimidine => ADP + 2-Methyl-4-amino-5-hydroxymethylpyrimidine diphosphate | cytosol | 2.7.4.7 | HP0844 | -
Thiamine-phosphate diphosphorylase | 4-Methyl-5-(2-phosphoethyl)-thiazole + H+ + 2-Methyl-4-amino-5-hydroxymethylpyrimidine diphosphate => Thiamin monophosphate + Diphosphate | cytosol | 2.5.1.3 | HP0843 | -
THZSN | L-Tyrosine + L-Cysteine + 1-deoxy-D-xylulose => H+ + H2O + 4-Methyl-5-(2-hydroxyethyl)-thiazole + CO2 + Ammonium + Pyruvate + 4-Hydroxy-benzyl alcohol | cytosol | - | HP0814 | -
Hydroxyethylthiazole kinase | 4-Methyl-5-(2-hydroxyethyl)-thiazole + ATP => H+ + ADP + 4-Methyl-5-(2-phosphoethyl)-thiazole | cytosol | 2.7.1.50 | HP0845 | -

Genes: HP0845, HP0844, HP0814, HP0843